fatty acid beta-oxidation II (peroxisome) in Legionella steelei
Subsystem of 947033.5 (emmamglass/ProbioticsAndWomensHealth), a genome-scale metabolic model of Legionella steelei. It holds 3 reactions and 6 genes.
The model file names no subsystems; reactions are grouped by the subsystem or pathway that their identifiers have in BiGG, VMH, KEGG or MetaCyc, so a group may be only a fragment of its pathway.
The model names genes by KEGG entries, such as ank:AnaeK_3121. These are probably homologs, not this organism's own genes.

- Myristoyl-CoA + O2 => H2O2 + (2E)-Tetradecenoyl-CoA in the cytosol. Acyl-Coa Oxidase (EC 1.3.3.6), encoded by ank:AnaeK_3121 or lcj:NCTC11976_01063 or lcj:NCTC11976_02080 or btrm:SAMEA390648701313.
- O2 + Palmitoyl-CoA => H2O2 + (2E)-Hexadecenoyl-CoA in the cytosol. Acyl-Coa Oxidase (EC 1.3.3.6), encoded by ank:AnaeK_3121 or lcj:NCTC11976_01063 or lcj:NCTC11976_02080 or btrm:SAMEA390648701313.
- Hexanoyl-CoA + O2 => H2O2 + (2E)-Hexenoyl-CoA in the cytosol. Acyl-Coa Oxidase (EC 1.3.3.6), encoded by ank:AnaeK_3121 or lcj:NCTC11976_01063 or lcj:NCTC11976_02080 or btrm:SAMEA390648701313 or fnu:FN1424 or lpp:lpp0931.

Genes: ank:AnaeK_3121, lcj:NCTC11976_01063, lcj:NCTC11976_02080, btrm:SAMEA390648701313, fnu:FN1424, lpp:lpp0931